Cardiolipin Biosynthesis CL(11:0/13:0/14:0/i-24:0) (SMP0303000)

Organism: Mus musculus
Category: Metabolite Pathway / Metabolic

Summary:
Cardiolipin (CL) is an important component of the inner mitochondrial membrane where it constitutes about 20% of the total lipid composition. It is essential for the optimal function of numerous enzymes that are involved in mitochondrial energy metabolism (Wikipedia). Cardiolipin biosynthesis occurs mainly in the mitochondria, but there also exists an alternative synthesis route for CDP-diacylglycerol that takes place in the endoplasmic reticulum. This second route may supplement this pathway. All membrane-localized enzymes are coloured dark green in the image. First, dihydroxyacetone phosphate (or glycerone phosphate) from glycolysis is used by the cytosolic enzyme glycerol-3-phosphate dehydrogenase [NAD(+)] to synthesize sn-glycerol 3-phosphate. Second, the mitochondrial outer membrane enzyme glycerol-3-phosphate acyltransferase esterifies an acyl-group to the sn-1 position of sn-glycerol 3-phosphate to form 1-acyl-sn-glycerol 3-phosphate (lysophosphatidic acid or LPA). Third, the enzyme 1-acyl-sn-glycerol-3-phosphate acyltransferase converts LPA into phosphatidic acid (PA or 1,2-diacyl-sn-glycerol 3-phosphate) by esterifying an acyl-group to the sn-2 position of the glycerol backbone. PA is then transferred to the inner mitochondrial membrane to continue cardiolipin synthesis. Fourth, magnesium-dependent phosphatidate cytidylyltransferase catalyzes the conversion of PA into CDP-diacylglycerol. Fifth, CDP-diacylglycerol--glycerol-3-phosphate 3-phosphatidyltransferase synthesizes phosphatidylglycerophosphate (PGP). Sixth, phosphatidylglycerophosphatase and protein-tyrosine phosphatase dephosphorylates PGP to form phosphatidylglycerol (PG). Last, cardiolipin synthase catalyzes the synthesis of cardiolipin by transferring a phosphatidyl group from a second CDP-diacylglycerol to PG. It requires a divalent metal cation cofactor.

Proteins:
Glycerol-3-phosphate dehydrogenase [NAD(+)], cytoplasmic (Gpd1, P13707); Glycerol-3-phosphate dehydrogenase [NAD(+)], cytoplasmic (Gpd1, Q5DTS5); 1-Acyl-sn-glycerol-3-phosphate acyltransferase epsilon (Agpat5, Q9D1E8); 1-acyl-sn-glycerol-3-phosphate acyltransferase epsilon (Agpat5, Q8CGN6); Phosphatidate cytidylyltransferase 2 (Cds2, Q99L43); Phosphatidate cytidylyltransferase 2 (Cds2, Q6NSU1); CDP-diacylglycerol--glycerol-3-phosphate 3-phosphatidyltransferase, mitochondrial (Pgs1, Q8BHF7); CDP-diacylglycerol--glycerol-3-phosphate 3-phosphatidyltransferase, mitochondrial (Pgs1, Q8R4R7); Phosphatidylglycerophosphatase and protein-tyrosine phosphatase 1 (Ptpmt1, Q66GT5); Phosphatidylglycerophosphatase and protein-tyrosine phosphatase 1 (Ptpmt1, Q9D622); Glycerol-3-phosphate acyltransferase; Cardiolipin synthase

Genes in the diagram:
Gpam, Crls1

Metabolites:
Coenzyme A; Cytidine monophosphate; Cytidine triphosphate; Dihydroxyacetone phosphate; Glycerol 3-phosphate; Hydrogen Ion; NAD; NADH; PG(16:0/16:0); Phosphate; Pyrophosphate; Tridecanoyl-CoA; Undecanoyl-CoA; Water

Reactions among these elements:
1. Dihydroxyacetone phosphate + NADH => Glycerol 3-phosphate + NAD; enzyme: Glycerol-3-phosphate dehydrogenase [NAD(+)], cytoplasmic (Gpd1)

References:
PMID 3027100, PMID 3755721, PMID 3015943, PMID 1721057, PMID 16682971, PMID 16141072